One subsystem of Path2Models BMID000000141240, a genome-scale metabolic model of Moorella thermoacetica (strain ATCC 39073): 2 reactions and 2 genes.
The model assigns no subsystems; reactions are grouped by the KEGG pathway of their KEGG reaction, so a group may be only a fragment of its pathway. Arrows are two-way because the pipeline did not curate directions.

- H(+) + biuret + bicarbonate <-> cyanuric acid + 2 H2O in the intracellular. Cyanuric acid amidohydrolase (EC 3.5.2.15), encoded by Moth_2120.
- H2O + deisopropylatrazine <-> H(+) + Cl(-) + 4-amino-6-(ethylamino)-1,3,5-triazin-2-ol in the intracellular. R05572 (EC 3.8.1.-), encoded by MetaCyc_GH0A_1274_MONOMER.

Subsystem: Atrazine degradation